A KEGG organism pathway
Organism: Xanthomonas translucens pv. undulosa (Prokaryotes > Bacteria > other Gammaproteobacteria > Xanthomonas) (part 1 of 2)
Genes are placed on KEGG's reference pathway by orthology. The organism may not use every step.

Reaction sequence 1:
1. L-Glutamate => L-Glutamyl-tRNA(Glu). tRNA(Glu) + L-Glutamate + ATP <=> L-Glutamyl-tRNA(Glu) + Diphosphate + AMP (R05578, EC 6.1.1.17). Catalysed by glutamyl-tRNA synthetase: FD63_12640.
2. L-Glutamyl-tRNA(Glu) => (S)-4-Amino-5-oxopentanoate. L-Glutamyl-tRNA(Glu) + NADPH + H+ <=> (S)-4-Amino-5-oxopentanoate + tRNA(Glu) + NADP+ (R04109, EC 1.2.1.70). Catalysed by glutamyl-tRNA reductase: FD63_03665.
3. (S)-4-Amino-5-oxopentanoate => 5-Aminolevulinate. 5-Aminolevulinate <=> (S)-4-Amino-5-oxopentanoate (R02272, EC 5.4.3.8). Catalysed by glutamate-1-semialdehyde 2,1-aminomutase: FD63_15185.
4. 5-Aminolevulinate => Porphobilinogen. 2 5-Aminolevulinate <=> Porphobilinogen + 2 H2O (R00036, EC 4.2.1.24). Catalysed by porphobilinogen synthase: FD63_01420.
5. Porphobilinogen => Hydroxymethylbilane. 4 Porphobilinogen + H2O <=> Hydroxymethylbilane + 4 Ammonia (R00084, EC 2.5.1.61). Catalysed by hydroxymethylbilane synthase: FD63_02940.
6. Hydroxymethylbilane => Uroporphyrinogen III. Hydroxymethylbilane <=> Uroporphyrinogen III + H2O (R03165, EC 4.2.1.75). Catalysed by uroporphyrinogen-III synthase: FD63_01040.
7. Uroporphyrinogen III => Coproporphyrinogen III. Uroporphyrinogen III <=> Coproporphyrinogen III + 4 CO2 (R03197, EC 4.1.1.37). Catalysed by uroporphyrinogen decarboxylase: hemE (FD63_13350).
8. Coproporphyrinogen III => Protoporphyrinogen IX. Coproporphyrinogen III + Oxygen <=> Protoporphyrinogen IX + 2 CO2 + 2 H2O (R03220, EC 1.3.3.3). Catalysed by coproporphyrinogen III oxidase: FD63_18980.
9. Protoporphyrinogen IX => Protoporphyrin. Protoporphyrinogen IX + 3 Acceptor <=> Protoporphyrin + 3 Reduced acceptor (R12605, EC 1.3.99.-). Catalysed by protoporphyrinogen IX oxidase: FD63_12340.
10. Protoporphyrin => Heme. Protoporphyrin + Fe2+ <=> Heme + 2 H+ (R00310, EC 4.98.1.1). Catalysed by protoporphyrin/coproporphyrin ferrochelatase: FD63_19490.

Reaction sequence 2:
1. L-Glutamyl-tRNA(Glu) => (S)-4-Amino-5-oxopentanoate. Reaction R04109 (FD63_03665), as in step 2 of reaction sequence 1.
2. (S)-4-Amino-5-oxopentanoate => 5-Aminolevulinate. Reaction R02272 (FD63_15185), as in step 3 of reaction sequence 1.
3. 5-Aminolevulinate => Porphobilinogen. Reaction R00036 (FD63_01420), as in step 4 of reaction sequence 1.
4. Porphobilinogen => Hydroxymethylbilane. Reaction R00084 (FD63_02940), as in step 5 of reaction sequence 1.
5. Hydroxymethylbilane => Uroporphyrinogen III. Reaction R03165 (FD63_01040), as in step 6 of reaction sequence 1.
6. Uroporphyrinogen III => Precorrin 2. 2 S-Adenosyl-L-methionine + Uroporphyrinogen III <=> 2 S-Adenosyl-L-homocysteine + Precorrin 2 (R03194, EC 2.1.1.107). Catalysed by uroporphyrin-III C-methyltransferase / precorrin-2 dehydrogenase / sirohydrochlorin ferrochelatase: FD63_14810; uroporphyrin-III C-methyltransferase: FD63_02860; uroporphyrin-III C-methyltransferase: FD63_01035.
7. Precorrin 2 => Sirohydrochlorin. Precorrin 2 + NAD+ <=> Sirohydrochlorin + NADH + H+ (R03947, EC 1.3.1.76). Catalysed by uroporphyrin-III C-methyltransferase / precorrin-2 dehydrogenase / sirohydrochlorin ferrochelatase: FD63_14810; precorrin-2 dehydrogenase: FD63_02825.
8. Sirohydrochlorin => Siroheme. Siroheme + 2 H+ <=> Fe2+ + Sirohydrochlorin (R02864, EC 4.99.1.4). Catalysed by uroporphyrin-III C-methyltransferase / precorrin-2 dehydrogenase / sirohydrochlorin ferrochelatase: FD63_14810.

Reaction sequence 3 (genes listed for only part of it):
1. GTP => Formamidopyrimidine nucleoside triphosphate. GTP + H2O <=> Formamidopyrimidine nucleoside triphosphate (R00428, EC 3.5.4.16). Catalysed by GTP cyclohydrolase IA: FD63_00660.
2. Formamidopyrimidine nucleoside triphosphate => 2,5-Diaminopyrimidine nucleoside triphosphate. Formamidopyrimidine nucleoside triphosphate + H2O <=> 2,5-Diaminopyrimidine nucleoside triphosphate + Formate (R05046, EC 3.5.4.16). Catalysed by GTP cyclohydrolase IA: FD63_00660.
3. 2,5-Diaminopyrimidine nucleoside triphosphate <=> 2,5-Diamino-6-(5'-triphosphoryl-3',4'-trihydroxy-2'-oxopentyl)-amino-4-oxopyrimidine (R05048, EC 3.5.4.16). Catalysed by GTP cyclohydrolase IA: FD63_00660.
4. 2,5-Diamino-6-(5'-triphosphoryl-3',4'-trihydroxy-2'-oxopentyl)-amino-4-oxopyrimidine => 7,8-Dihydroneopterin 3'-triphosphate. 7,8-Dihydroneopterin 3'-triphosphate + H2O <=> 2,5-Diamino-6-(5'-triphosphoryl-3',4'-trihydroxy-2'-oxopentyl)-amino-4-oxopyrimidine (R04639, EC 3.5.4.16). Catalysed by GTP cyclohydrolase IA: FD63_00660.
5. 7,8-Dihydroneopterin 3'-triphosphate => Dihydroneopterin phosphate. Reaction R04638. No gene is listed for this step.
6. Dihydroneopterin phosphate => 7,8-Dihydroneopterin. Reaction R04621. No gene is listed for this step.
  Alternative to steps 5-6: 7,8-Dihydroneopterin 3'-triphosphate => 7,8-Dihydroneopterin. 7,8-Dihydroneopterin 3'-triphosphate + 3 H2O <=> 7,8-Dihydroneopterin + 3 Orthophosphate (R04620, EC 3.1.3.1). Catalysed by alkaline phosphatase: FD63_06585.
7. 7,8-Dihydroneopterin => 6-(Hydroxymethyl)-7,8-dihydropterin. 7,8-Dihydroneopterin <=> Glycolaldehyde + 6-(Hydroxymethyl)-7,8-dihydropterin (R03504, EC 4.1.2.25). Catalysed by 7,8-dihydroneopterin aldolase/epimerase/oxygenase: FD63_02100.
8. 6-(Hydroxymethyl)-7,8-dihydropterin => 6-Hydroxymethyl-7,8-dihydropterin diphosphate. ATP + 6-(Hydroxymethyl)-7,8-dihydropterin <=> AMP + 6-Hydroxymethyl-7,8-dihydropterin diphosphate (R03503, EC 2.7.6.3). Catalysed by 2-amino-4-hydroxy-6-hydroxymethyldihydropteridine diphosphokinase: FD63_07595, FD63_15805.
9. From the product of step 7: 6-(Hydroxymethyl)-7,8-dihydropterin => Dihydropteroate. 6-(Hydroxymethyl)-7,8-dihydropterin + 4-Aminobenzoate <=> Dihydropteroate + H2O (R03066, EC 2.5.1.15). Catalysed by dihydropteroate synthase: FD63_10935.
10. From the product of step 8: 6-Hydroxymethyl-7,8-dihydropterin diphosphate => Dihydropteroate. 6-Hydroxymethyl-7,8-dihydropterin diphosphate + 4-Aminobenzoate <=> Diphosphate + Dihydropteroate (R03067, EC 2.5.1.15). Catalysed by dihydropteroate synthase: FD63_10935.
11. Dihydropteroate => Dihydrofolate. ATP + Dihydropteroate + L-Glutamate <=> ADP + Orthophosphate + Dihydrofolate (R02237, EC 6.3.2.12, 6.3.2.17). Catalysed by dihydrofolate synthase / folylpolyglutamate synthase: FD63_04135.
12. Dihydrofolate <=> Tetrahydrofolate. Tetrahydrofolate + NAD+ <=> Dihydrofolate + NADH + H+ (R00936, EC 1.5.1.3). Catalysed by dihydrofolate reductase: FD63_03430. Alternatively: Tetrahydrofolate + NADP+ <=> Dihydrofolate + NADPH + H+ (R00939, EC 1.5.1.3). Catalysed by dihydrofolate reductase: FD63_03430.

Reaction sequence 4:
1. UMP <=> UDP. ATP + UMP <=> ADP + UDP (R00158, EC 2.7.4.22). Catalysed by uridylate kinase: FD63_12265.
2. UDP <=> UTP. ATP + UDP <=> ADP + UTP (R00156, EC 2.7.4.6). Catalysed by nucleoside-diphosphate kinase: FD63_09450.
3. UTP => CTP. ATP + UTP + Ammonia <=> ADP + Orthophosphate + CTP (R00571, EC 6.3.4.2). Catalysed by CTP synthase: pyrG (FD63_11020). Alternatively: ATP + UTP + L-Glutamine + H2O <=> ADP + Orthophosphate + CTP + L-Glutamate (R00573, EC 6.3.4.2). Catalysed by CTP synthase: pyrG.
4. CTP <=> CDP. ATP + CDP <=> ADP + CTP (R00570, EC 2.7.4.6). Catalysed by nucleoside-diphosphate kinase: FD63_09450.

Reaction sequence 5:
1. L-Valine <=> 3-Methyl-2-oxobutanoic acid. L-Valine + 2-Oxoglutarate <=> 3-Methyl-2-oxobutanoic acid + L-Glutamate (R01214, EC 2.6.1.42). Catalysed by branched-chain amino acid aminotransferase: FD63_14150.
2. 3-Methyl-2-oxobutanoic acid => 2-Dehydropantoate. 5,10-Methylenetetrahydrofolate + 3-Methyl-2-oxobutanoic acid + H2O <=> Tetrahydrofolate + 2-Dehydropantoate (R01226, EC 2.1.2.11). Catalysed by 3-methyl-2-oxobutanoate hydroxymethyltransferase: panB (FD63_07600).
3. 2-Dehydropantoate => (R)-Pantoate. (R)-Pantoate + NADP+ <=> 2-Dehydropantoate + NADPH + H+ (R02472, EC 1.1.1.169). Catalysed by 2-dehydropantoate 2-reductase: FD63_01330.
4. New starting compound: L-Aspartate => beta-Alanine. L-Aspartate <=> beta-Alanine + CO2 (R00489, EC 4.1.1.11). Catalysed by aspartate 1-decarboxylase: FD63_07610.
5. (R)-Pantoate + beta-Alanine => Pantothenate. ATP + (R)-Pantoate + beta-Alanine <=> AMP + Diphosphate + Pantothenate (R02473, EC 6.3.2.1). Catalysed by pantoate--beta-alanine ligase: FD63_07605.

Reaction sequence 6:
1. Pantothenate => D-4'-Phosphopantothenate. ATP + Pantothenate <=> ADP + D-4'-Phosphopantothenate (R03018, EC 2.7.1.33). Catalysed by type III pantothenate kinase: FD63_18565.
2. D-4'-Phosphopantothenate => (R)-4'-Phosphopantothenoyl-L-cysteine. CTP + D-4'-Phosphopantothenate + L-Cysteine <=> CMP + Diphosphate + (R)-4'-Phosphopantothenoyl-L-cysteine (R04231, EC 6.3.2.5). Catalysed by phosphopantothenoylcysteine decarboxylase / phosphopantothenate---cysteine ligase: FD63_01860.
3. (R)-4'-Phosphopantothenoyl-L-cysteine => Pantetheine 4'-phosphate. (R)-4'-Phosphopantothenoyl-L-cysteine <=> Pantetheine 4'-phosphate + CO2 (R03269, EC 4.1.1.36). Catalysed by phosphopantothenoylcysteine decarboxylase / phosphopantothenate---cysteine ligase: FD63_01860.
4. Pantetheine 4'-phosphate => Dephospho-CoA. ATP + Pantetheine 4'-phosphate <=> Diphosphate + Dephospho-CoA (R03035, EC 2.7.7.3). Catalysed by pantetheine-phosphate adenylyltransferase: FD63_07245.
5. Dephospho-CoA => CoA. ATP + Dephospho-CoA <=> ADP + CoA (R00130, EC 2.7.1.24). Catalysed by dephospho-CoA kinase: FD63_14565.

Reaction sequence 7:
1. Pimeloyl-[acyl-carrier protein] => 8-Amino-7-oxononanoate. Pimeloyl-[acyl-carrier protein] + L-Alanine <=> 8-Amino-7-oxononanoate + Acyl-carrier protein + CO2 (R10124, EC 2.3.1.47). Catalysed by 8-amino-7-oxononanoate synthase: FD63_01725.
2. New starting compound: Pimeloyl-CoA => 8-Amino-7-oxononanoate. Pimeloyl-CoA + L-Alanine <=> 8-Amino-7-oxononanoate + CoA + CO2 (R03210, EC 2.3.1.47). Catalysed by 8-amino-7-oxononanoate synthase: FD63_01725.
3. 8-Amino-7-oxononanoate => 7,8-Diaminononanoate. S-Adenosyl-L-methionine + 8-Amino-7-oxononanoate <=> S-Adenosyl-4-methylthio-2-oxobutanoate + 7,8-Diaminononanoate (R03231, EC 2.6.1.62). Catalysed by adenosylmethionine---8-amino-7-oxononanoate aminotransferase: FD63_13635.
4. 7,8-Diaminononanoate => Dethiobiotin. ATP + 7,8-Diaminononanoate + CO2 <=> ADP + Orthophosphate + Dethiobiotin (R03182, EC 6.3.3.3). Catalysed by dethiobiotin synthetase: FD63_16725.
5. Dethiobiotin => Biotin. Dethiobiotin + Sulfur donor + 2 S-Adenosyl-L-methionine + 2 e- + 2 H+ <=> Biotin + 2 L-Methionine + 2 5'-Deoxyadenosine (R01078, EC 2.8.1.6). Catalysed by biotin synthase: FD63_01730.

Reaction sequence 8:
1. GTP => (8S)-3',8-Cyclo-7,8-dihydroguanosine 5'-triphosphate. GTP + S-Adenosyl-L-methionine + Reduced acceptor <=> (8S)-3',8-Cyclo-7,8-dihydroguanosine 5'-triphosphate + 5'-Deoxyadenosine + L-Methionine + Acceptor (R09394, EC 4.1.99.22). Catalysed by GTP 3',8-cyclase: FD63_04370.
2. (8S)-3',8-Cyclo-7,8-dihydroguanosine 5'-triphosphate => Precursor Z. (8S)-3',8-Cyclo-7,8-dihydroguanosine 5'-triphosphate + H2O <=> Precursor Z + Diphosphate (R11372, EC 4.6.1.17). Catalysed by cyclic pyranopterin monophosphate synthase: FD63_04380.
3. Precursor Z => Molybdopterin. Precursor Z + 2 Thiocarboxy-[sulfur-carrier protein] <=> Molybdopterin + 2 Sulfur-carrier protein (R09395, EC 2.8.1.12). Catalysed by molybdopterin synthase catalytic subunit: FD63_04390.
4. Molybdopterin => Adenylated molybdopterin. ATP + Molybdopterin <=> Diphosphate + Adenylated molybdopterin (R09726, EC 2.7.7.75). Catalysed by molybdopterin adenylyltransferase: FD63_14085.
5. Adenylated molybdopterin => Molybdoenzyme molybdenum cofactor. Adenylated molybdopterin + Molybdate <=> Molybdoenzyme molybdenum cofactor + AMP + H2O (R09735, EC 2.10.1.1). Catalysed by molybdopterin molybdotransferase: FD63_09490.

Reaction sequence 9:
1. IMP => N6-(1,2-Dicarboxyethyl)-AMP. GTP + IMP + L-Aspartate <=> GDP + Orthophosphate + N6-(1,2-Dicarboxyethyl)-AMP (R01135, EC 6.3.4.4). Catalysed by adenylosuccinate synthase: FD63_04700.
2. N6-(1,2-Dicarboxyethyl)-AMP => AMP. N6-(1,2-Dicarboxyethyl)-AMP <=> Fumarate + AMP (R01083, EC 4.3.2.2). Catalysed by adenylosuccinate lyase: FD63_08625.
3. AMP => ADP. ATP + AMP <=> 2 ADP (R00127, EC 2.7.4.3). Catalysed by adenylate kinase: FD63_15260.
4. ADP => ATP. ATP + NDP <=> ADP + Nucleoside triphosphate (R00331, EC 2.7.4.6). Catalysed by nucleoside-diphosphate kinase: FD63_09450.

Reaction sequence 10:
1. Octanoyl-[acp] => [Lipoyl-carrier protein E2]-N6-octanoyl-L-lysine. Octanoyl-[acp] + Lipoyl-carrier protein E2 <=> [Lipoyl-carrier protein E2]-N6-octanoyl-L-lysine + Acyl-carrier protein (R12427, EC 2.3.1.181). Catalysed by lipoyl(octanoyl) transferase: FD63_03170.
2. [Lipoyl-carrier protein E2]-N6-octanoyl-L-lysine => Enzyme N6-(dihydrolipoyl)lysine. [Lipoyl-carrier protein E2]-N6-octanoyl-L-lysine + [Fe-S] cluster scaffold protein carrying a [4Fe-4S]2+ cluster + 2 S-Adenosyl-L-methionine + 2 Reduced [2Fe-2S] ferredoxin + 8 H+ <=> Enzyme N6-(dihydrolipoyl)lysine + [Fe-S] cluster scaffold protein + 2 Hydrogen sulfide + 4 Fe2+ + 2 L-Methionine + 2 5'-Deoxyadenosine + 2 Oxidized [2Fe-2S] ferredoxin (R12423, EC 2.8.1.8). Catalysed by lipoyl synthase: FD63_03175.
3. From the substrate of step 1: Octanoyl-[acp] => [Glycine cleavage system H]-N6-octanoyl-L-lysine. Octanoyl-[acp] + Glycine cleavage system H <=> [Glycine cleavage system H]-N6-octanoyl-L-lysine + Acyl-carrier protein (R12428, EC 2.3.1.181). Catalysed by lipoyl(octanoyl) transferase: FD63_03170.
4. [Glycine cleavage system H]-N6-octanoyl-L-lysine => Dihydrolipoylprotein. [Glycine cleavage system H]-N6-octanoyl-L-lysine + [Fe-S] cluster scaffold protein carrying a [4Fe-4S]2+ cluster + 2 S-Adenosyl-L-methionine + 2 Reduced [2Fe-2S] ferredoxin + 8 H+ <=> Dihydrolipoylprotein + [Fe-S] cluster scaffold protein + 2 Hydrogen sulfide + 4 Fe2+ + 2 L-Methionine + 2 5'-Deoxyadenosine + 2 Oxidized [2Fe-2S] ferredoxin (R12424, EC 2.8.1.8). Catalysed by lipoyl synthase: FD63_03175.

Reaction sequence 11:
1. L-Glutamate => gamma-L-Glutamyl-L-cysteine. ATP + L-Glutamate + L-Cysteine <=> ADP + Orthophosphate + gamma-L-Glutamyl-L-cysteine (R00894, EC 6.3.2.2). Catalysed by glutamate---cysteine ligase: FD63_15670.
2. gamma-L-Glutamyl-L-cysteine => Glutathione. ATP + gamma-L-Glutamyl-L-cysteine + Glycine <=> ADP + Orthophosphate + Glutathione (R00497, EC 6.3.2.3). Catalysed by glutathione synthase: FD63_05025.

Reaction sequence 12 (genes listed for only part of it):
1. GTP => 2,5-Diamino-6-(5-phospho-D-ribosylamino)pyrimidin-4(3H)-one. GTP + 4 H2O <=> Formate + 2,5-Diamino-6-(5-phospho-D-ribosylamino)pyrimidin-4(3H)-one + 2 Orthophosphate (R00425, EC 3.5.4.25). Catalysed by GTP cyclohydrolase II: FD63_02510.
2. 2,5-Diamino-6-(5-phospho-D-ribosylamino)pyrimidin-4(3H)-one => 5-Amino-6-(5'-phosphoribosylamino)uracil. 2,5-Diamino-6-(5-phospho-D-ribosylamino)pyrimidin-4(3H)-one + H2O <=> 5-Amino-6-(5'-phosphoribosylamino)uracil + Ammonia (R03459, EC 3.5.4.26). Catalysed by diaminohydroxyphosphoribosylaminopyrimidine deaminase / 5-amino-6-(5-phosphoribosylamino)uracil reductase: FD63_16155.
3. 5-Amino-6-(5'-phosphoribosylamino)uracil => 5-Amino-6-(5'-phospho-D-ribitylamino)uracil. 5-Amino-6-(5'-phospho-D-ribitylamino)uracil + NADP+ <=> 5-Amino-6-(5'-phosphoribosylamino)uracil + NADPH + H+ (R03458, EC 1.1.1.193). Catalysed by diaminohydroxyphosphoribosylaminopyrimidine deaminase / 5-amino-6-(5-phosphoribosylamino)uracil reductase: FD63_16155.
4. 5-Amino-6-(5'-phospho-D-ribitylamino)uracil => 5-Amino-6-(1-D-ribitylamino)uracil. 5-Amino-6-(5'-phospho-D-ribitylamino)uracil + H2O <=> 5-Amino-6-(1-D-ribitylamino)uracil + Orthophosphate (R07280, EC 3.1.3.104). Catalysed by FMN hydrolase / 5-amino-6-(5-phospho-D-ribitylamino)uracil phosphatase: FD63_18450.
5. New starting compound: D-Ribulose 5-phosphate => L-3,4-Dihydroxybutan-2-one 4-phosphate. Reaction R07281. No gene is listed for this step.
6. 5-Amino-6-(1-D-ribitylamino)uracil + L-3,4-Dihydroxybutan-2-one 4-phosphate => 6,7-Dimethyl-8-(D-ribityl)lumazine. 5-Amino-6-(1-D-ribitylamino)uracil + L-3,4-Dihydroxybutan-2-one 4-phosphate <=> 6,7-Dimethyl-8-(D-ribityl)lumazine + 2 H2O + Orthophosphate (R04457, EC 2.5.1.78). Catalysed by 6,7-dimethyl-8-ribityllumazine synthase: FD63_16140.
7. 6,7-Dimethyl-8-(D-ribityl)lumazine => Riboflavin. 2 6,7-Dimethyl-8-(D-ribityl)lumazine <=> Riboflavin + 5-Amino-6-(1-D-ribitylamino)uracil (R00066, EC 2.5.1.9). Catalysed by riboflavin synthase: FD63_16150.
8. Riboflavin => FMN. ATP + Riboflavin <=> ADP + FMN (R00549, EC 2.7.1.26). Catalysed by riboflavin kinase / FMN adenylyltransferase: FD63_05405.
9. FMN => FAD. ATP + FMN <=> Diphosphate + FAD (R00161, EC 2.7.7.2). Catalysed by riboflavin kinase / FMN adenylyltransferase: FD63_05405.

Reaction sequence 13 (genes listed for only part of it):
1. Malonyl-[acyl-carrier protein] => Malonyl-[acp] methyl ester. S-Adenosyl-L-methionine + Malonyl-[acyl-carrier protein] <=> S-Adenosyl-L-homocysteine + Malonyl-[acp] methyl ester (R09543, EC 2.1.1.197). Catalysed by malonyl-CoA O-methyltransferase: FD63_01710, FD63_09970.
2. Malonyl-[acp] methyl ester => 3-Ketoglutaryl-[acp] methyl ester. Malonyl-[acp] methyl ester + Malonyl-[acyl-carrier protein] <=> 3-Ketoglutaryl-[acp] methyl ester + CO2 + Acyl-carrier protein (R10115, EC 2.3.1.179, 2.3.1.41). Catalysed by 3-oxoacyl-[acyl-carrier-protein] synthase I: FD63_16760, FD63_18870; 3-oxoacyl-[acyl-carrier-protein] synthase II: FD63_04495.
3. 3-Ketoglutaryl-[acp] methyl ester => 3-Hydroxyglutaryl-[acp] methyl ester. 3-Ketoglutaryl-[acp] methyl ester + NADPH + H+ <=> 3-Hydroxyglutaryl-[acp] methyl ester + NADP+ (R10116, EC 1.1.1.100). Catalysed by 3-oxoacyl-[acyl-carrier protein] reductase: FD63_01715, fabG (FD63_04485), fabG (FD63_18890).
4. 3-Hydroxyglutaryl-[acp] methyl ester => Enoylglutaryl-[acp] methyl ester. 3-Hydroxyglutaryl-[acp] methyl ester <=> Enoylglutaryl-[acp] methyl ester + H2O (R10117, EC 4.2.1.59). Catalysed by 3-hydroxyacyl-[acyl-carrier-protein] dehydratase: FD63_12305.
5. Enoylglutaryl-[acp] methyl ester => Glutaryl-[acp] methyl ester. Reaction R10118. No gene is listed for this step.
6. Glutaryl-[acp] methyl ester => 3-Ketopimeloyl-[acp] methyl ester. Glutaryl-[acp] methyl ester + Malonyl-[acyl-carrier protein] <=> 3-Ketopimeloyl-[acp] methyl ester + CO2 + Acyl-carrier protein (R10119, EC 2.3.1.179, 2.3.1.41). Catalysed by 3-oxoacyl-[acyl-carrier-protein] synthase I: FD63_16760, FD63_18870; 3-oxoacyl-[acyl-carrier-protein] synthase II: FD63_04495.

This pathway is Biosynthesis of cofactors - Xanthomonas translucens pv. undulosa.
KEGG pathway xtn01240
Class: Pathway map
